One subsystem of R_gnavus (DriesClose/Validation-PaRMMoSaHN), a genome-scale metabolic model of an organism or community that the file does not name: 9 reactions and 8 genes.

1. hydrogen-carbonate:L-glutamine amido-ligase (ADP-forming, carbamate-phosphorylating), EC 6.3.5.5, 2.7.2.9
   H2O + 2 ATP + L-Glutamine + H2CO3 → Phosphate + 2 H+ + 2 ADP + L-Glutamate + Carbamoylphosphate  (cytosol)
   Genes: BPNJPA_10590 and BPNJPA_10595

2. Acetyl-CoA:L-glutamate N-acetyltransferase, EC 2.3.1.1
   L-Glutamate + Acetyl-CoA → H+ + CoA + N-Acetyl-L-glutamate  (cytosol)
   Genes: BPNJPA_09915

3. ATP:N-acetyl-L-glutamate 5-phosphotransferase, EC 2.7.2.8
   ATP + N-Acetyl-L-glutamate ⇌ ADP + n-acetylglutamyl-phosphate  (cytosol)
   Genes: BPNJPA_09910

4. N-acetyl-L-glutamate-5-semialdehyde:NADP+ 5-oxidoreductase (phosphrylating), EC 1.2.1.38
   Phosphate + NADP + 2-Acetamido-5-oxopentanoate ⇌ H+ + NADPH + n-acetylglutamyl-phosphate  (cytosol)
   Genes: BPNJPA_09925

5. N2-Acetyl-L-ornithine:L-glutamate N-acetyltransferase, EC 2.3.1.35
   L-Glutamate + N-Acetylornithine → N-Acetyl-L-glutamate + Ornithine  (cytosol)
   Genes: BPNJPA_09915

6. Carbamoyl-phosphate:L-ornithine carbamoyltransferase, EC 2.1.3.3
   Carbamoylphosphate + Ornithine → Phosphate + H+ + Citrulline  (cytosol)
   Genes: BPNJPA_14180

7. L-Citrulline:L-aspartate ligase (AMP-forming), EC 6.3.4.5
   ATP + L-Aspartate + Citrulline → PPi + 2 H+ + AMP + L-Argininosuccinate  (cytosol)
   Genes: BPNJPA_09945

8. 2-(Nomega-L-arginino)succinate arginine-lyase (fumarate-forming), EC 4.3.2.1
   L-Argininosuccinate ⇌ L-Arginine + Fumarate  (cytosol)
   Genes: BPNJPA_05030

9. rxn07456, EC 6.3.5.5, 2.7.2.9
   NH3 + 2 ATP + H2CO3 → Phosphate + 2 H+ + 2 ADP + Carbamoylphosphate  (cytosol)
   Genes: BPNJPA_10590 and BPNJPA_10595

Genes: BPNJPA_09915, BPNJPA_10590, BPNJPA_10595, BPNJPA_05030, BPNJPA_14180, BPNJPA_09945, BPNJPA_09910, BPNJPA_09925

Subsystem: L-arginine biosynthesis II (acetyl cycle)